One subsystem of AGORA2 Escherichia coli P0304777 2, a genome-scale metabolic model of Escherichia coli P0304777 2, version 2.01: 127 reactions and 12 genes.

- 2-methylpropionyl-ACP,isobutyryl-ACP + proton + Malonyl-[acyl-carrier protein] -> 4-methyl-3-oxo-pentanoyl-ACP + acyl carrier protein + Carbon dioxide in the cytosol. 2-methylpropionyl-ACPmalonyl-[acyl-carrier-protein] C-acyltransferase (decarboxylating) (EC 2.3.1.41), encoded by ECP03047772_RS07155 and ECP03047772_RS07175. MetaNetX MNXR47568.
- 4-methyl-3-oxo-pentanoyl-ACP + proton + Nicotinamide adenine dinucleotide phosphate - reduced <-> 4-methyl-3-hydroxy-pentanoyl-ACP + Nicotinamide adenine dinucleotide phosphate in the cytosol. 4-methyl-3-oxo-pentanoyl-ACPNADP+ oxidoreductase (EC 1.1.1.100), encoded by ECP03047772_RS24800 or ECP03047772_RS07165. MetaNetX MNXR27684.
- 3-methylbutanoyl-ACP,isovaleryl-ACP + proton + Malonyl-[acyl-carrier protein] -> 5-methyl-3-oxo-hexanoyl-ACP + acyl carrier protein + Carbon dioxide in the cytosol. 3-methylbutanoyl-ACPmalonyl-[acyl-carrier-protein] C-acyltransferase (decarboxylating) (EC 2.3.1.41), encoded by ECP03047772_RS07175 and ECP03047772_RS07155. MetaNetX MNXR47561.
- 5-methyl-3-oxo-hexanoyl-ACP + proton + Nicotinamide adenine dinucleotide phosphate - reduced <-> 5-methyl-3-hydroxy-hexanoyl-ACP + Nicotinamide adenine dinucleotide phosphate in the cytosol. 5-methyl-3-oxo-hexanoyl-ACPNADP+ oxidoreductase (EC 1.1.1.100), encoded by ECP03047772_RS07165 or ECP03047772_RS24800. MetaNetX MNXR27659.
- 5-methyl-3-hydroxy-hexanoyl-ACP -> 5-methyl-trans-hex-2-enoyl-ACP + Water in the cytosol. 5-methyl-3-hydroxy-hexanoyl-ACP hydro-lyase (EC 4.2.1.59), no gene assigned. MetaNetX MNXR27660.
- 5-methyl-trans-hex-2-enoyl-ACP + proton + Nicotinamide adenine dinucleotide - reduced -> 5-methyl-hexanoyl-ACP + Nicotinamide adenine dinucleotide in the cytosol. 5-methyl-trans-hex-2-enoyl-ACPNAD+ oxidoreductase (A-specific) (EC 1.3.1.9), encoded by ECP03047772_RS08480. MetaNetX MNXR27713.
- 5-methyl-hexanoyl-ACP + proton + Malonyl-[acyl-carrier protein] -> 7-methyl-3-oxo-octanoyl-ACP + acyl carrier protein + Carbon dioxide in the cytosol. 5-methyl-hexanoyl-ACPmalonyl-[acyl-carrier-protein] C-acyltransferase (decarboxylating) (EC 2.3.1.41), encoded by ECP03047772_RS07155 and ECP03047772_RS07175. MetaNetX MNXR47562.
- 7-methyl-3-oxo-octanoyl-ACP + proton + Nicotinamide adenine dinucleotide phosphate - reduced <-> 7-methyl-3-hydroxy-octanoyl-ACP + Nicotinamide adenine dinucleotide phosphate in the cytosol. 7-methyl-3-oxo-octanoyl-ACPNADP+ oxidoreductase (EC 1.1.1.100), encoded by ECP03047772_RS07165 or ECP03047772_RS24800. MetaNetX MNXR27663.
- 7-methyl-3-hydroxy-octanoyl-ACP -> 7-methyl-trans-oct-2-enoyl-ACP + Water in the cytosol. 7-methyl-3-hydroxy-octanoyl-ACP hydro-lyase (EC 4.2.1.59), no gene assigned. MetaNetX MNXR27664.
- 7-methyl-trans-oct-2-enoyl-ACP + proton + Nicotinamide adenine dinucleotide - reduced -> 7-methyl-octanoyl-ACP + Nicotinamide adenine dinucleotide in the cytosol. 7-methyl-trans-oct-2-enoyl-ACPNAD+ oxidoreductase (A-specific) (EC 1.3.1.9), encoded by ECP03047772_RS08480. MetaNetX MNXR27714.
- 7-methyl-octanoyl-ACP + proton + Malonyl-[acyl-carrier protein] -> 9-methyl-3-oxo-decanoyl-ACP + acyl carrier protein + Carbon dioxide in the cytosol. 7-methyl-octanoyl-ACPmalonyl-[acyl-carrier-protein] C-acyltransferase (decarboxylating) (EC 2.3.1.41), encoded by ECP03047772_RS07155 and ECP03047772_RS07175. MetaNetX MNXR47563.
- 9-methyl-3-oxo-decanoyl-ACP + proton + Nicotinamide adenine dinucleotide phosphate - reduced <-> 9-methyl-3-hydroxy-decanoyl-ACP + Nicotinamide adenine dinucleotide phosphate in the cytosol. 9-methyl-3-oxo-decanoyl-ACPNADP+ oxidoreductase (EC 1.1.1.100), encoded by ECP03047772_RS24800 or ECP03047772_RS07165. MetaNetX MNXR27667.
- 9-methyl-3-hydroxy-decanoyl-ACP -> 9-methyl-trans-dec-2-enoyl-ACP + Water in the cytosol. 9-methyl-3-hydroxy-decanoyl-ACP hydro-lyase (EC 4.2.1.59), no gene assigned. MetaNetX MNXR27668.
- 9-methyl-trans-dec-2-enoyl-ACP + proton + Nicotinamide adenine dinucleotide - reduced -> 9-methyl-decanoyl-ACP + Nicotinamide adenine dinucleotide in the cytosol. 9-methyl-trans-dec-2-enoyl-ACPNAD+ oxidoreductase (A-specific) (EC 1.3.1.9), encoded by ECP03047772_RS08480. MetaNetX MNXR27715.
- 9-methyl-decanoyl-ACP + proton + Malonyl-[acyl-carrier protein] -> 11-methyl-3-oxo-dodecanoyl-ACP + acyl carrier protein + Carbon dioxide in the cytosol. 9-methyl-decanoyl-ACPmalonyl-[acyl-carrier-protein] C-acyltransferase (decarboxylating) (EC 2.3.1.41), encoded by ECP03047772_RS07155 and ECP03047772_RS07175. MetaNetX MNXR47564.
- 11-methyl-3-oxo-dodecanoyl-ACP + proton + Nicotinamide adenine dinucleotide phosphate - reduced <-> 11-methyl-3-hydroxy-dodecanoyl-ACP + Nicotinamide adenine dinucleotide phosphate in the cytosol. 11-methyl-3-oxo-dodecanoyl-ACPNADP+ oxidoreductase (EC 1.1.1.100), encoded by ECP03047772_RS24800 or ECP03047772_RS07165. MetaNetX MNXR27671.
- 11-methyl-3-hydroxy-dodecanoyl-ACP -> 11-methyl-trans-dodec-2-enoyl-ACP + Water in the cytosol. 11-methyl-3-hydroxy-dodecanoyl-ACP hydro-lyase (EC 4.2.1.59), no gene assigned. MetaNetX MNXR27672.
- 11-methyl-trans-dodec-2-enoyl-ACP + proton + Nicotinamide adenine dinucleotide - reduced -> 11-methyl-dodecanoyl-ACP + Nicotinamide adenine dinucleotide in the cytosol. 11-methyl-trans-dodec-2-enoyl-ACPNAD+ oxidoreductase (A-specific) (EC 1.3.1.9), encoded by ECP03047772_RS08480. MetaNetX MNXR27716.
- 11-methyl-dodecanoyl-ACP + proton + Malonyl-[acyl-carrier protein] -> 13-methyl-3-oxo-tetra-decanoyl-ACP + acyl carrier protein + Carbon dioxide in the cytosol. 11-methyl-dodecanoyl-ACPmalonyl-[acyl-carrier-protein] C-acyltransferase (decarboxylating) (EC 2.3.1.41), encoded by ECP03047772_RS07155 and ECP03047772_RS07175. MetaNetX MNXR47565.
- 13-methyl-3-oxo-tetra-decanoyl-ACP + proton + Nicotinamide adenine dinucleotide phosphate - reduced <-> 13-methyl-3-hydroxy-tetra-decanoyl-ACP + Nicotinamide adenine dinucleotide phosphate in the cytosol. 13-methyl-3-oxo-tetra-decanoyl-ACPNADP+ oxidoreductase (EC 1.1.1.100), encoded by ECP03047772_RS07165 or ECP03047772_RS24800. MetaNetX MNXR27675.
- 13-methyl-3-hydroxy-tetra-decanoyl-ACP -> 13-methyl-trans-tetra-dec-2-enoyl-ACP + Water in the cytosol. 13-methyl-3-hydroxy-tetra-decanoyl-ACP hydro-lyase (EC 4.2.1.59), no gene assigned. MetaNetX MNXR27676.
- 13-methyl-trans-tetra-dec-2-enoyl-ACP + proton + Nicotinamide adenine dinucleotide - reduced -> 13-methyl-tetra-decanoyl-ACP + Nicotinamide adenine dinucleotide in the cytosol. 13-methyl-trans-tetra-dec-2-enoyl-ACPNAD+ oxidoreductase (A-specific) (EC 1.3.1.9), encoded by ECP03047772_RS08480. MetaNetX MNXR27717.
- 13-methyl-tetra-decanoyl-ACP + proton + Malonyl-[acyl-carrier protein] -> 15-methyl-3-oxo-hexa-decanoyl-ACP + acyl carrier protein + Carbon dioxide in the cytosol. 13-methyl-tetra-decanoyl-ACPmalonyl-[acyl-carrier-protein] C-acyltransferase (decarboxylating) (EC 2.3.1.41), encoded by ECP03047772_RS07155 and ECP03047772_RS07175. MetaNetX MNXR47566.
- 15-methyl-3-oxo-hexa-decanoyl-ACP + proton + Nicotinamide adenine dinucleotide phosphate - reduced <-> 15-methyl-3-hydroxy-hexa-decanoyl-ACP + Nicotinamide adenine dinucleotide phosphate in the cytosol. 15-methyl-3-oxo-hexa-decanoyl-ACPNADP+ oxidoreductase (EC 1.1.1.100), encoded by ECP03047772_RS07165 or ECP03047772_RS24800. MetaNetX MNXR27679.
- 15-methyl-3-hydroxy-hexa-decanoyl-ACP -> 15-methyl-trans-hexa-dec-2-enoyl-ACP + Water in the cytosol. 15-methyl-3-hydroxy-hexa-decanoyl-ACP hydro-lyase (EC 4.2.1.59), no gene assigned. MetaNetX MNXR27680.
- 15-methyl-trans-hexa-dec-2-enoyl-ACP + proton + Nicotinamide adenine dinucleotide - reduced -> 15-methyl-hexa-decanoyl-ACP + Nicotinamide adenine dinucleotide in the cytosol. 15-methyl-trans-hexa-dec-2-enoyl-ACPNAD+ oxidoreductase (A-specific) (EC 1.3.1.9), encoded by ECP03047772_RS08480. MetaNetX MNXR27718.
- 2-methylbutanoyl-ACP,2-methylbutyryl-ACP + proton + Malonyl-[acyl-carrier protein] -> 4-methyl-3-oxo-hexanoyl-ACP + acyl carrier protein + Carbon dioxide in the cytosol. 4-methyl-3-oxo-hexanoyl-ACPmalonyl-[acyl-carrier-protein] C-acyltransferase (decarboxylating) (EC 2.3.1.41), encoded by ECP03047772_RS07155 and ECP03047772_RS07175. MetaNetX MNXR47554.
- 4-methyl-3-oxo-hexanoyl-ACP + proton + Nicotinamide adenine dinucleotide phosphate - reduced <-> 4-methyl-3-hydroxy-hexanoyl-ACP + Nicotinamide adenine dinucleotide phosphate in the cytosol. 4-methyl-3-oxo-hexanoyl-ACPNADP+ oxidoreductase (EC 1.1.1.100), encoded by ECP03047772_RS24800 or ECP03047772_RS07165. MetaNetX MNXR27634.
- 4-methyl-3-hydroxy-hexanoyl-ACP -> 4-methyl-trans-hex-2-enoyl-ACP + Water in the cytosol. 4-methyl-3-hydroxy-hexanoyl-ACP hydro-lyase (EC 4.2.1.59), no gene assigned. MetaNetX MNXR27635.
- 4-methyl-trans-hex-2-enoyl-ACP + proton + Nicotinamide adenine dinucleotide - reduced -> 4-methyl-hexanoyl-ACP + Nicotinamide adenine dinucleotide in the cytosol. 4-methyl-trans-hex-2-enoyl-ACPNAD+ oxidoreductase (A-specific) (EC 1.3.1.9), encoded by ECP03047772_RS08480. MetaNetX MNXR27707.
- 4-methyl-hexanoyl-ACP + proton + Malonyl-[acyl-carrier protein] -> 6-methyl-3-oxo-octanoyl-ACP + acyl carrier protein + Carbon dioxide in the cytosol. 4-methyl-hexanoyl-ACPmalonyl-[acyl-carrier-protein] C-acyltransferase (decarboxylating) (EC 2.3.1.41), encoded by ECP03047772_RS07175 and ECP03047772_RS07155. MetaNetX MNXR47555.
- 6-methyl-3-oxo-octanoyl-ACP + proton + Nicotinamide adenine dinucleotide phosphate - reduced <-> 6-methyl-3-hydroxy-octanoyl-ACP + Nicotinamide adenine dinucleotide phosphate in the cytosol. 6-methyl-3-oxo-octanoyl-ACPNADP+ oxidoreductase (EC 1.1.1.100), encoded by ECP03047772_RS07165 or ECP03047772_RS24800. MetaNetX MNXR27638.
- 6-methyl-3-hydroxy-octanoyl-ACP -> 6-methyl-trans-oct-2-enoyl-ACP + Water in the cytosol. 6-methyl-3-hydroxy-octanoyl-ACP hydro-lyase (EC 4.2.1.59), no gene assigned. MetaNetX MNXR27639.
- 6-methyl-trans-oct-2-enoyl-ACP + proton + Nicotinamide adenine dinucleotide - reduced -> 6-methyl-octanoyl-ACP + Nicotinamide adenine dinucleotide in the cytosol. 6-methyl-trans-oct-2-enoyl-ACPNAD+ oxidoreductase (A-specific) (EC 1.3.1.9), encoded by ECP03047772_RS08480. MetaNetX MNXR27708.
- 6-methyl-octanoyl-ACP + proton + Malonyl-[acyl-carrier protein] -> 8-methyl-3-oxo-decanoyl-ACP + acyl carrier protein + Carbon dioxide in the cytosol. 6-methyl-octanoyl-ACPmalonyl-[acyl-carrier-protein] C-acyltransferase (decarboxylating) (EC 2.3.1.41), encoded by ECP03047772_RS07155 and ECP03047772_RS07175. MetaNetX MNXR47556.
- 8-methyl-3-oxo-decanoyl-ACP + proton + Nicotinamide adenine dinucleotide phosphate - reduced <-> 8-methyl-3-hydroxy-decanoyl-ACP + Nicotinamide adenine dinucleotide phosphate in the cytosol. 8-methyl-3-oxo-decanoyl-ACPNADP+ oxidoreductase (EC 1.1.1.100), encoded by ECP03047772_RS07165 or ECP03047772_RS24800. MetaNetX MNXR27642.
- 8-methyl-3-hydroxy-decanoyl-ACP -> 8-methyl-trans-dec-2-enoyl-ACP + Water in the cytosol. 8-methyl-3-hydroxy-decanoyl-ACP hydro-lyase (EC 4.2.1.59), no gene assigned. MetaNetX MNXR27643.
- 8-methyl-trans-dec-2-enoyl-ACP + proton + Nicotinamide adenine dinucleotide - reduced -> 8-methyl-decanoyl-ACP + Nicotinamide adenine dinucleotide in the cytosol. 8-methyl-trans-dec-2-enoyl-ACPNAD+ oxidoreductase (A-specific) (EC 1.3.1.9), encoded by ECP03047772_RS08480. MetaNetX MNXR27709.
- 8-methyl-decanoyl-ACP + proton + Malonyl-[acyl-carrier protein] -> 10-methyl-3-oxo-dodecanoyl-ACP + acyl carrier protein + Carbon dioxide in the cytosol. 8-methyl-decanoyl-ACPmalonyl-[acyl-carrier-protein] C-acyltransferase (decarboxylating) (EC 2.3.1.41), encoded by ECP03047772_RS07175 and ECP03047772_RS07155. MetaNetX MNXR47557.
- 10-methyl-3-oxo-dodecanoyl-ACP + proton + Nicotinamide adenine dinucleotide phosphate - reduced <-> 10-methyl-3-hydroxy-dodecanoyl-ACP + Nicotinamide adenine dinucleotide phosphate in the cytosol. 10-methyl-3-oxo-dodecanoyl-ACPNADP+ oxidoreductase (EC 1.1.1.100), encoded by ECP03047772_RS24800 or ECP03047772_RS07165. MetaNetX MNXR27646.
- 10-methyl-3-hydroxy-dodecanoyl-ACP -> 10-methyl-trans-dodec-2-enoyl-ACP + Water in the cytosol. 10-methyl-3-hydroxy-dodecanoyl-ACP hydro-lyase (EC 4.2.1.59), no gene assigned. MetaNetX MNXR27647.
- 10-methyl-trans-dodec-2-enoyl-ACP + proton + Nicotinamide adenine dinucleotide - reduced -> 10-methyl-dodecanoyl-ACP + Nicotinamide adenine dinucleotide in the cytosol. 10-methyl-trans-dodec-2-enoyl-ACPNAD+ oxidoreductase (A-specific) (EC 1.3.1.9), encoded by ECP03047772_RS08480. MetaNetX MNXR27710.
- 10-methyl-dodecanoyl-ACP + proton + Malonyl-[acyl-carrier protein] -> 12-methyl-3-oxo-tetra-decanoyl-ACP + acyl carrier protein + Carbon dioxide in the cytosol. 10-methyl-dodecanoyl-ACPmalonyl-[acyl-carrier-protein] C-acyltransferase (decarboxylating) (EC 2.3.1.41), encoded by ECP03047772_RS07155 and ECP03047772_RS07175. MetaNetX MNXR47558.
- 12-methyl-3-oxo-tetra-decanoyl-ACP + proton + Nicotinamide adenine dinucleotide phosphate - reduced <-> 12-methyl-3-hydroxy-tetra-decanoyl-ACP + Nicotinamide adenine dinucleotide phosphate in the cytosol. 12-methyl-3-oxo-tetra-decanoyl-ACPNADP+ oxidoreductase (EC 1.1.1.100), encoded by ECP03047772_RS24800 or ECP03047772_RS07165. MetaNetX MNXR27650.
- 12-methyl-3-hydroxy-tetra-decanoyl-ACP -> 12-methyl-trans-tetra-dec-2-enoyl-ACP + Water in the cytosol. 12-methyl-3-hydroxy-tetra-decanoyl-ACP hydro-lyase (EC 4.2.1.59), no gene assigned. MetaNetX MNXR27651.
- 12-methyl-trans-tetra-dec-2-enoyl-ACP + proton + Nicotinamide adenine dinucleotide - reduced -> 12-methyl-tetra-decanoyl-ACP + Nicotinamide adenine dinucleotide in the cytosol. 12-methyl-trans-tetra-dec-2-enoyl-ACPNAD+ oxidoreductase (A-specific) (EC 1.3.1.9), encoded by ECP03047772_RS08480. MetaNetX MNXR27711.
- 12-methyl-tetra-decanoyl-ACP + proton + Malonyl-[acyl-carrier protein] -> 14-methyl-3-oxo-hexa-decanoyl-ACP + acyl carrier protein + Carbon dioxide in the cytosol. 12-methyl-tetra-decanoyl-ACPmalonyl-[acyl-carrier-protein] C-acyltransferase (decarboxylating) (EC 2.3.1.41), encoded by ECP03047772_RS07175 and ECP03047772_RS07155. MetaNetX MNXR47559.
- 14-methyl-3-oxo-hexa-decanoyl-ACP + proton + Nicotinamide adenine dinucleotide phosphate - reduced <-> 14-methyl-3-hydroxy-hexa-decanoyl-ACP + Nicotinamide adenine dinucleotide phosphate in the cytosol. 14-methyl-3-oxo-hexa-decanoyl-ACPNADP+ oxidoreductase (EC 1.1.1.100), encoded by ECP03047772_RS07165 or ECP03047772_RS24800. MetaNetX MNXR27654.
- 14-methyl-3-hydroxy-hexa-decanoyl-ACP -> 14-methyl-trans-hexa-dec-2-enoyl-ACP + Water in the cytosol. 14-methyl-3-hydroxy-hexa-decanoyl-ACP hydro-lyase (EC 4.2.1.59), no gene assigned. MetaNetX MNXR27655.
- 14-methyl-trans-hexa-dec-2-enoyl-ACP + proton + Nicotinamide adenine dinucleotide - reduced -> 14-methyl-hexa-decanoyl-ACP + Nicotinamide adenine dinucleotide in the cytosol. 14-methyl-trans-hexa-dec-2-enoyl-ACPNAD+ oxidoreductase (A-specific) (EC 1.3.1.9), encoded by ECP03047772_RS08480. MetaNetX MNXR27712.
- 10-methyl-trans-undec-2-enoyl-ACP + proton + Nicotinamide adenine dinucleotide - reduced -> 10-methyl-undecanoyl-ACP + Nicotinamide adenine dinucleotide in the cytosol. 10-methyl-trans-undec-2-enoyl-ACPNAD+ oxidoreductase (A-specific) (EC 1.3.1.9), encoded by ECP03047772_RS08480. MetaNetX MNXR27722.
- 10-methyl-undecanoyl-ACP + proton + Malonyl-[acyl-carrier protein] -> 12-methyl-3-oxo-tridecanoyl-ACP + acyl carrier protein + Carbon dioxide in the cytosol. 10-methyl-undecanoyl-ACPmalonyl-[acyl-carrier-protein] C-acyltransferase (decarboxylating) (EC 2.3.1.41), encoded by ECP03047772_RS07155 and ECP03047772_RS07175. MetaNetX MNXR47572.
- 12-methyl-3-oxo-tridecanoyl-ACP + proton + Nicotinamide adenine dinucleotide phosphate - reduced <-> 12-methyl-3-hydroxy-tridecanoyl-ACP + Nicotinamide adenine dinucleotide phosphate in the cytosol. 12-methyl-3-oxo-tridecanoyl-ACPNADP+ oxidoreductase (EC 1.1.1.100), encoded by ECP03047772_RS24800 or ECP03047772_RS07165. MetaNetX MNXR27700.
- 12-methyl-trans-tridec-2-enoyl-ACP + proton + Nicotinamide adenine dinucleotide - reduced -> 12-methyl-tridecanoyl-ACP + Nicotinamide adenine dinucleotide in the cytosol. 12-methyl-trans-tridec-2-enoyl-ACPNAD+ oxidoreductase (A-specific) (EC 1.3.1.9), encoded by ECP03047772_RS08480. MetaNetX MNXR27723.
- 12-methyl-tridecanoyl-ACP + proton + Malonyl-[acyl-carrier protein] -> 14-methyl-3-oxo-pentadecanoyl-ACP + acyl carrier protein + Carbon dioxide in the cytosol. 12-methyl-tridecanoyl-ACPmalonyl-[acyl-carrier-protein] C-acyltransferase (decarboxylating) (EC 2.3.1.41), encoded by ECP03047772_RS07155 and ECP03047772_RS07175. MetaNetX MNXR47573.
- 14-methyl-3-oxo-pentadecanoyl-ACP + proton + Nicotinamide adenine dinucleotide phosphate - reduced <-> 14-methyl-3-hydroxy-pentadecanoyl-ACP + Nicotinamide adenine dinucleotide phosphate in the cytosol. 14-methyl-3-oxo-pentadecanoyl-ACPNADP+ oxidoreductase (EC 1.1.1.100), encoded by ECP03047772_RS07165 or ECP03047772_RS24800. MetaNetX MNXR27704.
- 14-methyl-trans-pentadec-2-enoyl-ACP + proton + Nicotinamide adenine dinucleotide - reduced -> 14-methyl-pentadecanoyl-ACP + Nicotinamide adenine dinucleotide in the cytosol. 14-methyl-trans-pentadec-2-enoyl-ACPNAD+ oxidoreductase (A-specific) (EC 1.3.1.9), encoded by ECP03047772_RS08480. MetaNetX MNXR27724.
- 4-methyl-trans-pent-2-enoyl-ACP + proton + Nicotinamide adenine dinucleotide - reduced -> 4-methyl-pentanoyl-ACP + Nicotinamide adenine dinucleotide in the cytosol. 4-methyl-trans-pent-2-enoyl-ACPNAD+ oxidoreductase (A-specific) (EC 1.3.1.9), encoded by ECP03047772_RS08480. MetaNetX MNXR27719.
- 4-methyl-pentanoyl-ACP + proton + Malonyl-[acyl-carrier protein] -> 6-methyl-3-oxo-heptanoyl-ACP + acyl carrier protein + Carbon dioxide in the cytosol. 4-methyl-pentanoyl-ACPmalonyl-[acyl-carrier-protein] C-acyltransferase (decarboxylating) (EC 2.3.1.41), encoded by ECP03047772_RS07155 and ECP03047772_RS07175. MetaNetX MNXR47569.
- 6-methyl-3-oxo-heptanoyl-ACP + proton + Nicotinamide adenine dinucleotide phosphate - reduced <-> 6-methyl-3-hydroxy-heptanoyl-ACP + Nicotinamide adenine dinucleotide phosphate in the cytosol. 6-methyl-3-oxo-heptanoyl-ACPNADP+ oxidoreductase (EC 1.1.1.100), encoded by ECP03047772_RS07165 or ECP03047772_RS24800. MetaNetX MNXR27688.
- 6-methyl-trans-hept-2-enoyl-ACP + proton + Nicotinamide adenine dinucleotide - reduced -> 6-methyl-heptanoyl-ACP + Nicotinamide adenine dinucleotide in the cytosol. 6-methyl-trans-hept-2-enoyl-ACPNAD+ oxidoreductase (A-specific) (EC 1.3.1.9), encoded by ECP03047772_RS08480. MetaNetX MNXR27720.
- 6-methyl-heptanoyl-ACP + proton + Malonyl-[acyl-carrier protein] -> 8-methyl-3-oxo-nonanoyl-ACP + acyl carrier protein + Carbon dioxide in the cytosol. 6-methyl-heptanoyl-ACPmalonyl-[acyl-carrier-protein] C-acyltransferase (decarboxylating) (EC 2.3.1.41), encoded by ECP03047772_RS07175 and ECP03047772_RS07155. MetaNetX MNXR47570.
- 8-methyl-3-oxo-nonanoyl-ACP + proton + Nicotinamide adenine dinucleotide phosphate - reduced <-> 8-methyl-3-hydroxy-nonanoyl-ACP + Nicotinamide adenine dinucleotide phosphate in the cytosol. 8-methyl-3-oxo-nonanoyl-ACPNADP+ oxidoreductase (EC 1.1.1.100), encoded by ECP03047772_RS07165 or ECP03047772_RS24800. MetaNetX MNXR27692.
- 8-methyl-trans-non-2-enoyl-ACP + proton + Nicotinamide adenine dinucleotide - reduced -> 8-methyl-nonanoyl-ACP + Nicotinamide adenine dinucleotide in the cytosol. 8-methyl-trans-non-2-enoyl-ACPNAD+ oxidoreductase (A-specific) (EC 1.3.1.9), encoded by ECP03047772_RS08480. MetaNetX MNXR27721.
- 8-methyl-nonanoyl-ACP + proton + Malonyl-[acyl-carrier protein] -> 10-methyl-3-oxo-undecanoyl-ACP + acyl carrier protein + Carbon dioxide in the cytosol. 8-methyl-nonanoyl-ACPmalonyl-[acyl-carrier-protein] C-acyltransferase (decarboxylating) (EC 2.3.1.41), encoded by ECP03047772_RS07155 and ECP03047772_RS07175. MetaNetX MNXR47571.
- 10-methyl-3-oxo-undecanoyl-ACP + proton + Nicotinamide adenine dinucleotide phosphate - reduced <-> 10-methyl-3-hydroxy-undecanoyl-ACP + Nicotinamide adenine dinucleotide phosphate in the cytosol. 10-methyl-3-oxo-undecanoyl-ACPNADP+ oxidoreductase (EC 1.1.1.100), encoded by ECP03047772_RS24800 or ECP03047772_RS07165. MetaNetX MNXR27696.
- 2-Methylprop-2-enoyl-CoA + Water -> (S)-3-Hydroxyisobutyryl-CoA in the cytosol. 3-hydroxyacyl-CoA dehydratase (3-hydroxyisobutyryl-CoA) (EC 4.2.1.17), encoded by ECP03047772_RS14215 or ECP03047772_RS22815. MetaNetX MNXR32870.
- (R)-3-hydroxybutanoyl-CoA(4-) <-> crotonoyl-CoA(4-) + Water in the cytosol. 3-hydroxyacyl-CoA ((R)-3-hydroxybutanoyl-CoA) (EC 4.2.1.55), encoded by ECP03047772_RS24790. MetaNetX MNXR154.
- (S)-3-hydroxybutanoyl-CoA(4-) <-> crotonoyl-CoA(4-) + Water in the cytosol. 3-hydroxyacyl-CoA dehydratase (3-hydroxybutanoyl-CoA) (EC 4.2.1.17), encoded by ECP03047772_RS22815 or ECP03047772_RS14215. MetaNetX MNXR1863.
- 2-methylcrotonoyl-CoA(4-) + Water <-> (2S,3S)-3-hydroxy-2-methylbutanoyl-CoA(4-) in the cytosol. 2-Methylprop-2-enoyl-CoA (2-Methylbut-2-enoyl-CoA) (EC 4.2.1.17), encoded by ECP03047772_RS22815 or ECP03047772_RS14215. MetaNetX MNXR1873.
- (2S,3S)-3-hydroxy-2-methylbutanoyl-CoA(4-) + Nicotinamide adenine dinucleotide <-> 2-methylacetoacetyl-CoA(4-) + proton + Nicotinamide adenine dinucleotide - reduced in the cytosol. 3-hydroxyacyl-CoA dehydrogenase (2-Methylacetoacetyl-CoA) (EC 1.1.1.35), encoded by (ECP03047772_RS14215 or ECP03047772_RS22815) and unknown gene. MetaNetX MNXR2909.
- ATP + Coenzyme A + tetradecanoate (n-C14:0) -> AMP + Diphosphate + Tetradecanoyl-CoA (n-C14:0CoA) in the cytosol. Fatty-Acid- Coenzyme A Ligase (Tetradecanoate) (EC 6.2.1.3), encoded by ECP03047772_RS10910 or ECP03047772_RS17945 or ECP03047772_RS17940.
- ATP + Coenzyme A + Hexadecanoate (n-C16:0) -> AMP + Palmitoyl-CoA (n-C16:0CoA) + Diphosphate in the cytosol. C160 Fatty Acid Activation (EC 6.2.1.3), encoded by ECP03047772_RS17940 or ECP03047772_RS17945 or ECP03047772_RS10910.
- ATP + Coenzyme A + Hexadecenoate (n-C16:1) <-> AMP + Hexadecenoyl-CoA (n-C16:1CoA) + Diphosphate in the cytosol. Fatty-Acid- Coenzyme A Ligase (Hexadecenoate), encoded by ECP03047772_RS17940 or ECP03047772_RS17945 or ECP03047772_RS10910. MetaNetX MNXR99156.
- ATP + Coenzyme A + octadecanoate (n-C18:0) -> AMP + Diphosphate + Stearoyl-CoA (n-C18:0CoA) in the cytosol. C180 Fatty Acid Activation (EC 6.2.1.3), encoded by ECP03047772_RS17940 or ECP03047772_RS17945 or ECP03047772_RS10910.
- ATP + Coenzyme A + octadecenoate (n-C18:1) -> AMP + Octadecenoyl-CoA (n-C18:1CoA) + Diphosphate in the cytosol. C181 Fatty Acid Activation (EC 6.2.1.3), encoded by ECP03047772_RS17940 or ECP03047772_RS10910 or ECP03047772_RS17945.
- ATP + Coenzyme A + Fatty acid (Anteiso-C15:0) <-> fa4coa,Anteiso-C15:0 CoA Anteisopentadecanoyl-CoA + AMP + Diphosphate in the cytosol. fatty-acid--CoA ligase (ANTEISO15) (EC 6.2.1.3), encoded by ECP03047772_RS17940 or ECP03047772_RS17945 or ECP03047772_RS10910. MetaNetX MNXR27602.
- ATP + Coenzyme A + Fatty acid (Anteiso-C17:0) <-> fa12coa,Anteiso-C17:0 CoA Anteisoheptadecanoyl-CoA + AMP + Diphosphate in the cytosol. fatty-acid--CoA ligase (ANTEISO17) (EC 6.2.1.3), encoded by ECP03047772_RS17940 or ECP03047772_RS10910 or ECP03047772_RS17945. MetaNetX MNXR27605.
- ATP + Coenzyme A + Fatty acid (Iso-C14:0) <-> AMP + fa1coa,Iso-C14:0 CoA Isotetradecanoyl-CoA + Diphosphate in the cytosol. fatty-acid--CoA ligase (ISO14) (EC 6.2.1.3), encoded by ECP03047772_RS17940 or ECP03047772_RS17945 or ECP03047772_RS10910. MetaNetX MNXR27601.
- ATP + Coenzyme A + Fatty acid (Iso-C15:0) <-> AMP + fa3coa,Iso-C15:0 CoA Isopentadecanoyl-CoA + Diphosphate in the cytosol. fatty-acid--CoA ligase (ISO15) (EC 6.2.1.3), encoded by ECP03047772_RS17940 or ECP03047772_RS10910 or ECP03047772_RS17945. MetaNetX MNXR27603.
- ATP + Coenzyme A + Fatty acid (iso-C16:0) <-> AMP + fa6coa,Iso-C16:0 CoA Isohexadecanoyl-CoA + Diphosphate in the cytosol. fatty-acid--CoA ligase (ISO16) (EC 6.2.1.3), encoded by ECP03047772_RS17945 or ECP03047772_RS10910 or ECP03047772_RS17940. MetaNetX MNXR27604.
- ATP + Coenzyme A + Fatty acid (Iso-C17:0) <-> AMP + fa11coa, Iso-C17:0 CoA Isoheptadecanoyl-CoA + Diphosphate in the cytosol. fatty-acid--CoA ligase (ISO17) (EC 6.2.1.3), encoded by ECP03047772_RS17945 or ECP03047772_RS10910 or ECP03047772_RS17940. MetaNetX MNXR27606.
- Acetoacetyl-CoA + proton + Nicotinamide adenine dinucleotide - reduced <-> (S)-3-hydroxybutanoyl-CoA(4-) + Nicotinamide adenine dinucleotide in the cytosol. 3-hydroxyacyl-CoA dehydrogenase (acetoacetyl-CoA) (EC 1.1.1.35), encoded by (ECP03047772_RS14215 or ECP03047772_RS22815) and unknown gene. MetaNetX MNXR2899.
- 3-Oxohexanoyl-CoA + proton + Nicotinamide adenine dinucleotide - reduced <-> (S)-3-Hydroxyhexanoyl-CoA + Nicotinamide adenine dinucleotide in the cytosol. 3-hydroxyacyl-CoA dehydrogenase (3-oxohexanoyl-CoA) (EC 1.1.1.35), encoded by (ECP03047772_RS14215 or ECP03047772_RS22815) and unknown gene. MetaNetX MNXR2901.
- 3-Oxooctanoyl-CoA + proton + Nicotinamide adenine dinucleotide - reduced <-> (S)-3-Hydroxyoctanoyl-CoA + Nicotinamide adenine dinucleotide in the cytosol. 3-hydroxyacyl-CoA dehydrogenase (3-oxooctanoyl-CoA) (EC 1.1.1.35), encoded by unknown gene and (ECP03047772_RS14215 or ECP03047772_RS22815). MetaNetX MNXR2902.
- (S)-3-Hydroxyoctanoyl-CoA <-> Water + trans-Oct-2-enoyl-CoA in the cytosol. 3-hydroxyacyl-CoA dehydratase (3-hydroxyoctanoyl-CoA) (EC 4.2.1.17), encoded by ECP03047772_RS14215 or ECP03047772_RS22815. MetaNetX MNXR1867.
- 3-Oxodecanoyl-CoA + proton + Nicotinamide adenine dinucleotide - reduced <-> (S)-3-Hydroxydecanoyl-CoA + Nicotinamide adenine dinucleotide in the cytosol. 3-hydroxyacyl-CoA dehydrogenase (3-oxodecanoyl-CoA) (EC 1.1.1.35), encoded by unknown gene and (ECP03047772_RS22815 or ECP03047772_RS14215). MetaNetX MNXR2903.
- (S)-3-Hydroxydecanoyl-CoA <-> trans-Dec-2-enoyl-CoA + Water in the cytosol. 3-hydroxyacyl-CoA dehydratase (3-hydroxydecanoyl-CoA) (EC 4.2.1.17), encoded by ECP03047772_RS14215 or ECP03047772_RS22815. MetaNetX MNXR1868.
- 3-Oxododecanoyl-CoA + proton + Nicotinamide adenine dinucleotide - reduced <-> (S)-3-Hydroxydodecanoyl-CoA + Nicotinamide adenine dinucleotide in the cytosol. 3-hydroxyacyl-CoA dehydrogenase (3-oxododecanoyl-CoA) (EC 1.1.1.35), encoded by unknown gene and (ECP03047772_RS22815 or ECP03047772_RS14215). MetaNetX MNXR2904.
- (S)-3-Hydroxydodecanoyl-CoA <-> trans-Dodec-2-enoyl-CoA + Water in the cytosol. 3-hydroxyacyl-CoA dehydratase (3-hydroxydodecanoyl-CoA) (EC 4.2.1.17), encoded by ECP03047772_RS22815 or ECP03047772_RS14215. MetaNetX MNXR1869.
- 3-Oxotetradecanoyl-CoA + proton + Nicotinamide adenine dinucleotide - reduced <-> (S)-3-Hydroxytetradecanoyl-CoA + Nicotinamide adenine dinucleotide in the cytosol. 3-hydroxyacyl-CoA dehydrogenase (3-oxotetradecanoyl-CoA) (EC 1.1.1.35), encoded by (ECP03047772_RS14215 or ECP03047772_RS22815) and unknown gene. MetaNetX MNXR2905.
- (S)-3-Hydroxytetradecanoyl-CoA <-> Water + trans-Tetradec-2-enoyl-CoA in the cytosol. 3-hydroxyacyl-CoA dehydratase (3-hydroxytetradecanoyl-CoA) (EC 4.2.1.17), encoded by ECP03047772_RS22815 or ECP03047772_RS14215. MetaNetX MNXR1870.
- 3-oxopalmitoyl-CoA(4-) + proton + Nicotinamide adenine dinucleotide - reduced <-> (S)-3-Hydroxyhexadecanoyl-CoA + Nicotinamide adenine dinucleotide in the cytosol. 3-hydroxyacyl-CoA dehydrogenase (3-oxohexadecanoyl-CoA) (EC 1.1.1.35), encoded by unknown gene and (ECP03047772_RS22815 or ECP03047772_RS14215). MetaNetX MNXR2906.
- (S)-3-Hydroxyhexadecanoyl-CoA <-> Water + trans-Hexadec-2-enoyl-CoA in the cytosol. 3-hydroxyacyl-CoA dehydratase (3-hydroxyhexadecanoyl-CoA) (EC 4.2.1.17), encoded by ECP03047772_RS22815 or ECP03047772_RS14215. MetaNetX MNXR1871.
- (3S)-3-Hydroxyadipyl-CoA + Nicotinamide adenine dinucleotide -> proton + Nicotinamide adenine dinucleotide - reduced + 3-Oxoadipyl-CoA in the cytosol. 3-hydroxyadipyl-CoA dehydrogenase (NADH) (EC 1.1.1.35), encoded by unknown gene and (ECP03047772_RS22815 or ECP03047772_RS14215). MetaNetX MNXR60328.
- Acetyl-ACP + proton + Malonyl-[acyl-carrier protein] -> acyl carrier protein + Acetoacetyl-ACP + Carbon dioxide in the cytosol. beta-ketoacyl-ACP synthase (EC 2.3.1.41), encoded by (ECP03047772_RS07175 and ECP03047772_RS07155) or ECP03047772_RS14130. MetaNetX MNXR83172.
- Acetoacetyl-ACP + proton + Nicotinamide adenine dinucleotide phosphate - reduced <-> (3R)-3-Hydroxyacyl-[acyl-carrier protein] + Nicotinamide adenine dinucleotide phosphate in the cytosol. 3-oxoacyl-[acyl-carrier-protein] reductase (n-C4:0) (EC 1.1.1.100), encoded by ECP03047772_RS07165 or ECP03047772_RS24800. MetaNetX MNXR74285.
- (3R)-3-Hydroxyacyl-[acyl-carrier protein] -> But-2-enoyl-[acyl-carrier protein] + Water in the cytosol. 3-hydroxyacyl-[acyl-carrier-protein] dehydratase (n-C4:0) (EC 4.2.1.59), no gene assigned. MetaNetX MNXR71008.
- But-2-enoyl-[acyl-carrier protein] + proton + Nicotinamide adenine dinucleotide - reduced -> Butyryl-ACP (n-C4:0ACP) + Nicotinamide adenine dinucleotide in the cytosol. enoyl-[acyl-carrier-protein] reductase (NADH) (n-C4:0) (EC 1.3.1.9), encoded by ECP03047772_RS08480.
- Butyryl-ACP (n-C4:0ACP) + proton + Malonyl-[acyl-carrier protein] -> 3-Oxohexanoyl-[acyl-carrier protein] + acyl carrier protein + Carbon dioxide in the cytosol. 3-oxoacyl-[acyl-carrier-protein] synthase (n-C6:0) (EC 2.3.1.41), encoded by (ECP03047772_RS07155 and ECP03047772_RS07175) or ECP03047772_RS14130. MetaNetX MNXR81385.
- 3-Oxohexanoyl-[acyl-carrier protein] + proton + Nicotinamide adenine dinucleotide phosphate - reduced <-> (R)-3-Hydroxyhexanoyl-[acyl-carrier protein] + Nicotinamide adenine dinucleotide phosphate in the cytosol. 3-oxoacyl-[acyl-carrier-protein] reductase (n-C6:0) (EC 1.1.1.100), encoded by ECP03047772_RS24800 or ECP03047772_RS07165. MetaNetX MNXR68190.
- (R)-3-Hydroxyhexanoyl-[acyl-carrier protein] -> Water + trans-Hex-2-enoyl-[acyl-carrier protein] in the cytosol. 3-hydroxyacyl-[acyl-carrier-protein] dehydratase (n-C6:0) (EC 4.2.1.59), no gene assigned. MetaNetX MNXR68177.
- proton + Nicotinamide adenine dinucleotide - reduced + trans-Hex-2-enoyl-[acyl-carrier protein] -> Hexanoyl-ACP (n-C6:0ACP) + Nicotinamide adenine dinucleotide in the cytosol. enoyl-[acyl-carrier-protein] reductase (NADH) (n-C6:0) (EC 1.3.1.9), encoded by ECP03047772_RS08480. MetaNetX MNXR68780.
- proton + Hexanoyl-ACP (n-C6:0ACP) + Malonyl-[acyl-carrier protein] -> 3-Oxooctanoyl-[acyl-carrier protein] + acyl carrier protein + Carbon dioxide in the cytosol. 3-oxoacyl-[acyl-carrier-protein] synthase (n-C8:0) (EC 2.3.1.41), encoded by (ECP03047772_RS07175 and ECP03047772_RS07155) or ECP03047772_RS14130. MetaNetX MNXR81386.
- 3-Oxooctanoyl-[acyl-carrier protein] + proton + Nicotinamide adenine dinucleotide phosphate - reduced <-> (R)-3-Hydroxyoctanoyl-[acyl-carrier protein] + Nicotinamide adenine dinucleotide phosphate in the cytosol. 3-oxoacyl-[acyl-carrier-protein] reductase (n-C8:0) (EC 1.1.1.100), encoded by ECP03047772_RS07165 or ECP03047772_RS24800. MetaNetX MNXR68191.
- (R)-3-Hydroxyoctanoyl-[acyl-carrier protein] -> Water + trans-Oct-2-enoyl-[acyl-carrier protein] in the cytosol. 3-hydroxyacyl-[acyl-carrier-protein] dehydratase (n-C8:0) (EC 4.2.1.59), no gene assigned. MetaNetX MNXR68178.
- proton + Nicotinamide adenine dinucleotide - reduced + trans-Oct-2-enoyl-[acyl-carrier protein] -> Nicotinamide adenine dinucleotide + Octanoyl-ACP (n-C8:0ACP) in the cytosol. enoyl-[acyl-carrier-protein] reductase (NADH) (n-C8:0) (EC 1.3.1.9), encoded by ECP03047772_RS08480. MetaNetX MNXR68782.
- proton + Malonyl-[acyl-carrier protein] + Octanoyl-ACP (n-C8:0ACP) -> 3-Oxodecanoyl-[acyl-carrier protein] + acyl carrier protein + Carbon dioxide in the cytosol. 3-oxoacyl-[acyl-carrier-protein] synthase (n-C10:0) (EC 2.3.1.41), encoded by (ECP03047772_RS07175 and ECP03047772_RS07155) or ECP03047772_RS14130. MetaNetX MNXR81380.
- 3-Oxodecanoyl-[acyl-carrier protein] + proton + Nicotinamide adenine dinucleotide phosphate - reduced <-> (R)-3-Hydroxydecanoyl-[acyl-carrier protein] + Nicotinamide adenine dinucleotide phosphate in the cytosol. 3-oxoacyl-[acyl-carrier-protein] reductase (n-C10:0) (EC 1.1.1.100), encoded by ECP03047772_RS07165 or ECP03047772_RS24800. MetaNetX MNXR68183.
- (R)-3-Hydroxydecanoyl-[acyl-carrier protein] -> Water + trans-Dec-2-enoyl-[acyl-carrier protein] in the cytosol. 3-hydroxyacyl-[acyl-carrier-protein] dehydratase (n-C10:0) (EC 4.2.1.59), no gene assigned. MetaNetX MNXR68167.
- proton + Nicotinamide adenine dinucleotide - reduced + trans-Dec-2-enoyl-[acyl-carrier protein] -> Decanoyl-ACP (n-C10:0ACP) + Nicotinamide adenine dinucleotide in the cytosol. enoyl-[acyl-carrier-protein] reductase (NADH) (n-C10:0) (EC 1.3.1.9), encoded by ECP03047772_RS08480. MetaNetX MNXR68768.
- Decanoyl-ACP (n-C10:0ACP) + proton + Malonyl-[acyl-carrier protein] -> 3-Oxododecanoyl-[acyl-carrier protein] + acyl carrier protein + Carbon dioxide in the cytosol. 3-oxoacyl-[acyl-carrier-protein] synthase (n-C12:0) (EC 2.3.1.41), encoded by (ECP03047772_RS07155 and ECP03047772_RS07175) or ECP03047772_RS14130. MetaNetX MNXR81381.
- 3-Oxododecanoyl-[acyl-carrier protein] + proton + Nicotinamide adenine dinucleotide phosphate - reduced <-> (R)-3-Hydroxydodecanoyl-[acyl-carrier protein] + Nicotinamide adenine dinucleotide phosphate in the cytosol. 3-oxoacyl-[acyl-carrier-protein] reductase (n-C12:0) (EC 1.1.1.100), encoded by ECP03047772_RS07165 or ECP03047772_RS24800. MetaNetX MNXR68184.
- (R)-3-Hydroxydodecanoyl-[acyl-carrier protein] -> Water + trans-Dodec-2-enoyl-[acyl-carrier protein] in the cytosol. 3-hydroxyacyl-[acyl-carrier-protein] dehydratase (n-C12:0) (EC 4.2.1.59), no gene assigned. MetaNetX MNXR68168.
- proton + Nicotinamide adenine dinucleotide - reduced + trans-Dodec-2-enoyl-[acyl-carrier protein] -> Dodecanoyl-ACP (n-C12:0ACP) + Nicotinamide adenine dinucleotide in the cytosol. enoyl-[acyl-carrier-protein] reductase (NADH) (n-C12:0) (EC 1.3.1.9), encoded by ECP03047772_RS08480. MetaNetX MNXR68770.
- Dodecanoyl-ACP (n-C12:0ACP) + proton + Malonyl-[acyl-carrier protein] -> 3-Oxotetradecanoyl-[acyl-carrier protein] + acyl carrier protein + Carbon dioxide in the cytosol. 3-oxoacyl-[acyl-carrier-protein] synthase (n-C14:0) (EC 2.3.1.41), encoded by (ECP03047772_RS07175 and ECP03047772_RS07155) or ECP03047772_RS14130. MetaNetX MNXR81382.
- 3-Oxotetradecanoyl-[acyl-carrier protein] + proton + Nicotinamide adenine dinucleotide phosphate - reduced <-> (R)-3-Hydroxytetradecanoyl-[acyl-carrier protein] + Nicotinamide adenine dinucleotide phosphate in the cytosol. 3-oxoacyl-[acyl-carrier-protein] reductase (n-C14:0) (EC 1.1.1.100), encoded by ECP03047772_RS24800 or ECP03047772_RS07165. MetaNetX MNXR68185.
- (R)-3-Hydroxytetradecanoyl-[acyl-carrier protein] -> Water + trans-Tetradec-2-enoyl-[acyl-carrier protein] in the cytosol. 3-hydroxyacyl-[acyl-carrier-protein] dehydratase (n-C14:0) (EC 4.2.1.59), no gene assigned. MetaNetX MNXR68170.
- proton + Nicotinamide adenine dinucleotide - reduced + trans-Tetradec-2-enoyl-[acyl-carrier protein] -> Myristoyl-ACP (n-C14:0ACP) + Nicotinamide adenine dinucleotide in the cytosol. enoyl-[acyl-carrier-protein] reductase (NADH) (n-C14:0) (EC 1.3.1.9), encoded by ECP03047772_RS08480. MetaNetX MNXR68773.
- proton + Malonyl-[acyl-carrier protein] + Myristoyl-ACP (n-C14:0ACP) -> 3-Oxohexadecanoyl-[acyl-carrier protein] + acyl carrier protein + Carbon dioxide in the cytosol. 3-oxoacyl-[acyl-carrier-protein] synthase (n-C16:0) (EC 2.3.1.41), encoded by (ECP03047772_RS07155 and ECP03047772_RS07175) or ECP03047772_RS14130. MetaNetX MNXR81383.
- 3-Oxohexadecanoyl-[acyl-carrier protein] + proton + Nicotinamide adenine dinucleotide phosphate - reduced <-> R-3-hydroxypalmitoyl-[acyl-carrier protein] + Nicotinamide adenine dinucleotide phosphate in the cytosol. 3-oxoacyl-[acyl-carrier-protein] reductase (n-C16:0) (EC 1.1.1.100), encoded by ECP03047772_RS07165 or ECP03047772_RS24800. MetaNetX MNXR68186.
- R-3-hydroxypalmitoyl-[acyl-carrier protein] -> Water + trans-Hexadec-2-enoyl-[acyl-carrier protein] in the cytosol. 3-hydroxyacyl-[acyl-carrier-protein] dehydratase (n-C16:0) (EC 4.2.1.59), no gene assigned. MetaNetX MNXR68172.
- proton + Nicotinamide adenine dinucleotide - reduced + trans-Hexadec-2-enoyl-[acyl-carrier protein] -> Nicotinamide adenine dinucleotide + Palmitoyl-ACP (n-C16:0ACP) in the cytosol. enoyl-[acyl-carrier-protein] reductase (NADH) (n-C16:0) (EC 1.3.1.9), encoded by ECP03047772_RS08480. MetaNetX MNXR74372.
- proton + Malonyl-[acyl-carrier protein] + Palmitoyl-ACP (n-C16:0ACP) -> 3-Oxooctadecanoyl-[acyl-carrier protein] + acyl carrier protein + Carbon dioxide in the cytosol. 3-oxoacyl-[acyl-carrier-protein] synthase (n-C18:0) (EC 2.3.1.41), encoded by ECP03047772_RS07175 and ECP03047772_RS07155. MetaNetX MNXR79893.
- 3-Oxooctadecanoyl-[acyl-carrier protein] + proton + Nicotinamide adenine dinucleotide phosphate - reduced <-> (R)-3-Hydroxyoctadecanoyl-[acyl-carrier protein] + Nicotinamide adenine dinucleotide phosphate in the cytosol. 3-oxoacyl-[acyl-carrier-protein] reductase (n-C18:0) (EC 1.1.1.100), encoded by ECP03047772_RS07165 or ECP03047772_RS24800. MetaNetX MNXR27735.
- (R)-3-Hydroxyoctadecanoyl-[acyl-carrier protein] -> Water + trans-octadec-2-enoyl-[acyl-carrier protein] in the cytosol. 3-hydroxyacyl-[acyl-carrier-protein] dehydratase (n-C18:0) (EC 4.2.1.59), no gene assigned. MetaNetX MNXR27736.
- proton + Nicotinamide adenine dinucleotide - reduced + trans-octadec-2-enoyl-[acyl-carrier protein] -> Nicotinamide adenine dinucleotide + Octadecanoyl-ACP (n-C18:0ACP) in the cytosol. enoyl-[acyl-carrier-protein] reductase (NADH) (n-C18:0) (EC 1.3.1.9), encoded by ECP03047772_RS08480. MetaNetX MNXR27738.

Genes: ECP03047772_RS07165, ECP03047772_RS24800, ECP03047772_RS07175, ECP03047772_RS07155, ECP03047772_RS14130, ECP03047772_RS08480, ECP03047772_RS22815, ECP03047772_RS14215, ECP03047772_RS24790, ECP03047772_RS10910, ECP03047772_RS17945, ECP03047772_RS17940

Subsystem: Fatty acid synthesis